One subsystem of SRR9220595.asm1 (Gibbons-Lab/2021_microbiome_course_data), a genome-scale metabolic model of an organism or community that the file does not name: 7 reactions and 15 genes.
The model file names no subsystems; reactions are grouped by the subsystem or pathway that their identifiers have in BiGG, VMH, KEGG or MetaCyc, so a group may be only a fragment of its pathway.

- 2 Ferrocytochrome C [cytosol] + 4 H+ [cytosol] + 0.5 O2 [cytosol] -> 2 Ferricytochrome c [cytosol] + H2O [cytosol] + 2 H+ [periplasm]. Cytochrome-c oxidase (2 protons translocated) periplasm (EC 1.9.3.1), encoded by k141_161_57 and k141_161_58.
- Ferricytochrome c + Ferrocytochrome c C42H53FeN8O6S2 <-> Ferricytochrome b + Ferrocytochrome C in the cytosol. Cytochrome b Cytochrome c electron transfer, encoded by k141_376_80.
- 2 Ferricytochrome b [cytosol] + Menaquinol 8 [cytosol] -> 2 Ferrocytochrome c C42H53FeN8O6S2 [cytosol] + 2 H+ [periplasm] + Menaquinone 8 [cytosol]. Cytochrome b Menaquinone oxidoreductase, encoded by k141_745_206.
- Flavin adenine dinucleotide reduced + Menaquinone 8 -> Flavin adenine dinucleotide oxidized + Menaquinol 8 in the cytosol. Menaquinone:FAD oxidoreductase, encoded by k141_461_86 or k141_745_177 or k141_745_178.
- 2 Ferricytochrome c [cytosol] + H+ [cytosol] + Menaquinol 8 [cytosol] -> 2 Ferrocytochrome C [cytosol] + 3 H+ [periplasm] + Menaquinone 8 [cytosol]. Menaquinone cytochrome oxidoreductase (periplasmic) 3 proton translocated / 2e-, encoded by k141_1_37.
- Formate [periplasm] + 3 H+ [cytosol] + Menaquinone 8 [cytosol] -> CO2 [periplasm] + 2 H+ [periplasm] + Menaquinol 8 [cytosol]. Formate Dehydrogenase (menaquinone-8) (periplasm) 2 protons (EC 1.2.2.1), encoded by k141_357_16 and k141_357_17.
- Hydrogen [cytosol] + 2 H+ [cytosol] + Menaquinone 8 [cytosol] -> 2 H+ [extracellular space] + Menaquinol 8 [cytosol]. Hydrogenase (menaquinone8: 2 protons), encoded by k141_221_124 and k141_221_125 and k141_221_142 and k141_429_142 and k141_467_52.

Subsystem: Energy Metabolism